Lactobacillus reuteri strain KLR1004 (Tjmoutinho/Lactobacillus): Reactions with no subsystem (part 2 of 2)
Organism: Limosilactobacillus reuteri
277 reactions and 192 genes.

140. ADP:D-fructose-6-phosphate 1-phosphotransferase, EC 2.7.1.146
   ADP + D-fructose-6-phosphate <=> AMP + 2 H+ + D-fructose-1,6-bisphosphate  (cytosol)
   Genes: 1598_._295_._peg_._75 or 1598_._295_._peg_._865

141. CTP:D-fructose-6-phosphate 1-phosphotransferase, EC 2.7.1.11
   CTP + D-fructose-6-phosphate <=> H+ + CDP + D-fructose-1,6-bisphosphate  (cytosol)
   Genes: 1598_._295_._peg_._313 or 1598_._295_._peg_._862

142. D-glucose-6-phosphate aldose-ketose-isomerase, EC 5.3.1.9
   D-glucose-6-phosphate <=> D-fructose-6-phosphate  (cytosol)
   Genes: 1598_._295_._peg_._59

143. Maltodextrin glucosidase (maltoheptaose)
   H2O + Maltoheptaose <=> D-Glucose + Maltohexaose  (cytosol)
   Genes: 1598_._295_._peg_._354

144. ATP:nucleoside-phosphate phosphotransferase, EC 2.7.4.4
   ATP + Nucleoside phosphate <=> ADP + NDP  (cytosol)
   Genes: 1598_._295_._peg_._1209 or 1598_._295_._peg_._537

145. myristoyl-lipoteichoic acid synthesis (n=24), unlinked, D-alanine substituted
   24 ATP + 24 D-Alanine + Myristoyllipoteichoic acid (n=24), linked, unsubstituted => 24 PPi + 24 AMP + 50 H+ + Myristoyllipoteichoic acid (n=24), linked, D-alanine substituted  (cytosol)
   Genes: 1598_._295_._peg_._138

146. L-Serine hydro-lyase (adding homocysteine), EC 4.2.1.22
   L-Serine + Homocysteine <=> H2O + Cystathionine  (cytosol)
   Genes: 1598_._295_._peg_._1097 or 1598_._295_._peg_._1097

147. diacylglycerol kinase (n-C14:1), EC 2.7.1.107
   ATP + 1,2-Diacyl-sn-glycerol ditetradec-7-enoyl <=> ADP + 1,2-ditetradec-7-enoyl-sn-glycerol 3-phosphate  (cytosol)
   Genes: 1598_._295_._peg_._1905

148. CDP-diacylglycerol synthetase (n-C14:1), EC 2.7.7.41
   CTP + 1,2-ditetradec-7-enoyl-sn-glycerol 3-phosphate <=> PPi + H+ + CDP-1,2-ditetradec-7-enoylglycerol  (cytosol)
   Genes: 1598_._295_._peg_._1431

149. O3-acetyl-L-serine:thiosulfate 2-amino-2-carboxyethyltransferase (reducing, L-cysteine-forming), EC 2.5.1.47, 2.5.1.49
   H2S2O3 + O-Acetyl-L-serine + trdrd => Acetate + H+ + Sulfite + L-Cysteine + trdox  (cytosol)
   Genes: 1598_._295_._peg_._99

150. galactosyltransferase I (LPS core synthesis)
   UDP-glucose + glucosyl-inner core oligosaccharide lipid A <=> UDP + galactosyl-glucosyl-inner core oligosaccharide lipid A  (cytosol)
   Genes: 1598_._295_._peg_._2278

151. quinone reductase, EC 1.6.5.2, 1.6.5.3
   NADH + H+ + 2-Demethylmenaquinone 8 => NAD + 2-Demethylmenaquinol 8  (cytosol)
   Genes: 1598_._295_._peg_._1351

152. rxn03185, EC 2.4.99.8
   CMP-N-acetylneuraminate + GD1a <=> CMP + H+ + GT1b  (cytosol)
   Genes: 1598_._295_._peg_._1204

153. rxn02687, EC 1.1.1.379, 1.2.1.-
   NAD + (R)-Mandelate <=> NADH + H+ + Benzoylformate  (cytosol)
   Genes: 1598_._295_._peg_._1490

154. 2-Aryl-2-methylmalonate carboxy-lyase, EC 4.1.1.76
   H+ + 2-Aryl-2-methylmalonate <=> CO2 + 2-Arylpropionate  (cytosol)
   Genes: 1598_._295_._peg_._1321

155. ATP:sedoheptulose 1-phosphotransferase, EC 2.7.1.3
   ATP + Volemulose <=> ADP + Sedoheptulose 1-phosphate  (cytosol)
   Genes: 1598_._295_._peg_._554

156. reduced-riboflavin:NAD+ oxidoreductase, EC 1.5.1.30, 1.5.1.41
   NADH + 2 H+ + Riboflavin <=> NAD + Reduced riboflavin  (cytosol)
   Genes: 1598_._295_._peg_._1201

157. 2-Acetolactate carboxy-lyase, EC 4.1.1.5
   H+ + ALCTT => CO2 + ACTN  (cytosol)
   Genes: 1598_._295_._peg_._409

158. NAD kinase (dTTP), EC 2.7.1.23
   NAD + TTP <=> NADP + H+ + dTDP  (cytosol)
   Genes: 1598_._295_._peg_._34

159. methionyl aminopeptidase
   H2O + gly-pro-L => Glycine + L-Proline  (cytosol)
   Genes: 1598_._295_._peg_._2265 or 1598_._295_._peg_._1197

160. lactate oxidation, EC 1.1.2.3
   L-Lactate + Ubiquinone-8 => Pyruvate + Ubiquinol-8  (cytosol)
   Genes: 1598_._295_._peg_._604 or 1598_._295_._peg_._680 or 1598_._295_._peg_._837 or 1598_._295_._peg_._878

161. 2-Acetolactate pyruvate-lyase (carboxylating), EC 2.2.1.6
   TPP + ALCTT <=> Pyruvate + 2-Hydroxyethyl-ThPP  (cytosol)
   Genes: 1598_._295_._peg_._408

162. isopentadecanoyl-Diacylglycerol kinase, EC 2.7.1.107
   ATP + 1,2-Diisopentadecanoyl-sn-glycerol <=> ADP + 1,2-diisopentadecanoyl-sn-glycerol 3-phosphate  (cytosol)
   Genes: 1598_._295_._peg_._1905

163. isopentadecanoyl-phosphatidate cytidylyltransferase, EC 2.7.7.41
   CTP + 1,2-diisopentadecanoyl-sn-glycerol 3-phosphate <=> PPi + H+ + CDP-1,2-diisopentadecanoylglycerol  (cytosol)
   Genes: 1598_._295_._peg_._1431

164. Biuret amidohydrolase, EC 3.5.1.84
   H2O + H+ + Biuret <=> CO2 + NH3 + Urea  (cytosol)
   Genes: 1598_._295_._peg_._1479 or 1598_._295_._peg_._929

165. diacylglycerol kinase (n-C18:1), EC 2.7.1.107
   ATP + 1,2-Diacyl-sn-glycerol dioctadec-11-enoyl <=> ADP + 1,2-dioctadec-11-enoyl-sn-glycerol 3-phosphate  (cytosol)
   Genes: 1598_._295_._peg_._1905

166. CDP-diacylglycerol synthetase (n-C18:1), EC 2.7.7.41
   CTP + 1,2-dioctadec-11-enoyl-sn-glycerol 3-phosphate <=> PPi + H+ + CDP-1,2-dioctadec-11-enoylglycerol  (cytosol)
   Genes: 1598_._295_._peg_._1431

167. diacylglycerol kinase (n-C16:0), EC 2.7.1.107
   ATP + 1,2-Diacyl-sn-glycerol dihexadecanoyl <=> ADP + 1,2-dihexadecanoyl-sn-glycerol 3-phosphate  (cytosol)
   Genes: 1598_._295_._peg_._1905

168. CDP-diacylglycerol synthetase (n-C16:0), EC 2.7.7.41
   CTP + 1,2-dihexadecanoyl-sn-glycerol 3-phosphate <=> PPi + H+ + CDP-1,2-dihexadecanoylglycerol  (cytosol)
   Genes: 1598_._295_._peg_._1431

169. isopentadecanoyl-lipoteichoic acid synthesis (n=24), unlinked, D-alanine substituted
   24 ATP + 24 D-Alanine + Isopentadecanoyllipoteichoic acid (n=24), linked, unsubstituted => 24 PPi + 24 AMP + 48 H+ + Isopentadecanoyllipoteichoic acid (n=24), linked, D-alanine substituted  (cytosol)
   Genes: 1598_._295_._peg_._138

170. 14-methyl-trans-pentadec-2-enoyl-ACP:NAD+ oxidoreductase (A-specific), EC 1.3.1.0
   NADH + H+ + 14-methyl-trans-pentadec-2-enoyl-ACP => NAD + 14-methyl-pentadecanoyl-ACP  (cytosol)
   Genes: 1598_._295_._peg_._1544

171. Undecaprenyl-diphospho-N-acetylmuramoyl-(N-acetylglucosamine)-, EC 6.3.1.2
   ATP + NH3 + Undecaprenyl-diphospho-N-acetylmuramoyl-(N-acetylglucosamine)-L-alanyl-D-glutamyl-L-lysyl-D-alanyl-D-alanine => ADP + Phosphate + H+ + Undecaprenyl-diphospho-N-acetylmuramoyl-(N-acetylglucosamine)-L-alanyl-D-glutaminyl-L-lysyl-D-alanyl-D-alanine  (cytosol)
   Genes: 1598_._295_._peg_._1077

172. 10-methyl-trans-undec-2-enoyl-ACP:NAD+ oxidoreductase (A-specific), EC 1.3.1.0
   NADH + H+ + 10-methyl-trans-undec-2-enoyl-ACP => NAD + 10-methyl-undecanoyl-ACP  (cytosol)
   Genes: 1598_._295_._peg_._1544

173. 10-methyl-undecanoyl-ACP:malonyl-[acyl-carrier-protein] C-acyltransferase (decarboxylating), EC 2.3.1.0
   Malonyl-acyl-carrierprotein- + 10-methyl-undecanoyl-ACP => CO2 + ACP + 12-methyl-3-oxo-tridecanoyl-ACP  (cytosol)
   Genes: 1598_._295_._peg_._1534 and 1598_._295_._peg_._1538

174. 6-methyl-trans-hept-2-enoyl-ACP:NAD+ oxidoreductase (A-specific), EC 1.3.1.0
   NADH + H+ + 6-methyl-trans-hept-2-enoyl-ACP => NAD + 6-methyl-heptanoyl-ACP  (cytosol)
   Genes: 1598_._295_._peg_._1544

175. 6-methyl-heptanoyl-ACP:malonyl-[acyl-carrier-protein] C-acyltransferase (decarboxylating), EC 2.3.1.0
   Malonyl-acyl-carrierprotein- + 6-methyl-heptanoyl-ACP => CO2 + ACP + 8-methyl-3-oxo-nonanoyl-ACP  (cytosol)
   Genes: 1598_._295_._peg_._1534 and 1598_._295_._peg_._1538

176. guanylate kinase (GMP:dATP)
   H+ + dATP + GMP <=> GDP + dADP  (cytosol)
   Genes: 1598_._295_._peg_._1209 or 1598_._295_._peg_._537

177. rxn03282, EC 1.1.1.1
   NAD + 5beta-Cholestane-3alpha,7alpha,26-triol <=> NADH + H+ + 3alpha,7alpha-Dihydroxy-5beta-cholestan-26-al  (cytosol)
   Genes: 1598_._295_._peg_._1117 or 1598_._295_._peg_._316 or 1598_._295_._peg_._800

178. Isomaltose 6-alpha-D-glucanohydrolase, EC 3.2.1.10
   H2O + Brachiose => 2 D-Glucose  (cytosol)
   Genes: 1598_._295_._peg_._354

179. RNA transcription
   => RNA transcription  (cytosol)
   Genes: 1598_._295_._peg_._1226 and 1598_._295_._peg_._1375 and 1598_._295_._peg_._1376 and 1598_._295_._peg_._1426 and 1598_._295_._peg_._1607 and 1598_._295_._peg_._1899 and 1598_._295_._peg_._320 and 1598_._295_._peg_._321 and 1598_._295_._peg_._579

180. N-Methylhexanamide amidohydrolase, EC 3.5.1.39
   H2O + N-Methylhexanamide <=> Methanamine + Hexanoate  (cytosol)
   Genes: 1598_._295_._peg_._1640

181. alpha-D-Hexose 1-phosphate 1,6-phosphomutase, EC 5.4.2.2
   alpha-D-Hexose 1-phosphate <=> alpha-D-Hexose 6-phosphate  (cytosol)
   Genes: 1598_._295_._peg_._330

182. Acetyl-CoA:maltose O-acetyltransferase, EC 2.3.1.79
   Acetyl-CoA + Maltose => CoA + Acetyl-maltose  (cytosol)
   Genes: 1598_._295_._peg_._1310

183. isotetradecanoyl-lipoteichoic acid synthesis (n=24), unlinked, D-alanine substituted
   24 ATP + 24 D-Alanine + Isotetradecanoyllipoteichoic acid (n=24), linked, unsubstituted => 24 PPi + 24 AMP + 48 H+ + Isotetradecanoyllipoteichoic acid (n=24), linked, D-alanine substituted  (cytosol)
   Genes: 1598_._295_._peg_._138

184. aminopeptidase, EC 3.4.13.18
   H2O + Ala-Leu => L-Alanine + L-Leucine  (cytosol)
   Genes: 1598_._295_._peg_._2265 or 1598_._295_._peg_._1197

185. Secondary_alcohol:NAD+ oxidoreductase, EC 1.1.1.1
   NAD + Secondary alcohol <=> NADH + H+ + Ketone  (cytosol)
   Genes: 1598_._295_._peg_._1117 or 1598_._295_._peg_._316 or 1598_._295_._peg_._800

186. myristoyl-lipoteichoic acid synthesis (n=24), linked, glucose substituted, EC 2.4.1.52
   24 UDP-glucose + Myristoyllipoteichoic acid (n=24), linked, unsubstituted <=> 24 UDP + Myristoyllipoteichoic acid (n=24), linked, glucose substituted  (cytosol)
   Genes: 1598_._295_._peg_._351

187. Protein biosynthesis
   => Protein biosynthesis  (cytosol)
   Genes: (1598_._295_._peg_._1068 or 1598_._295_._peg_._1555) and (1598_._295_._peg_._1594 or 1598_._295_._peg_._1657) and 1598_._295_._peg_._1078 and 1598_._295_._peg_._1213 and 1598_._295_._peg_._1220 and 1598_._295_._peg_._1231 and 1598_._295_._peg_._1236 and 1598_._295_._peg_._1285 and 1598_._295_._peg_._1342 and 1598_._295_._peg_._1346 and 1598_._295_._peg_._1436 and 1598_._295_._peg_._1461 and 1598_._295_._peg_._1462 and 1598_._295_._peg_._1546 and 1598_._295_._peg_._155 and 1598_._295_._peg_._1551 and 1598_._295_._peg_._1558 and 1598_._295_._peg_._1580 and 1598_._295_._peg_._1581 and 1598_._295_._peg_._1582 and 1598_._295_._peg_._1583 and 1598_._295_._peg_._1584 and 1598_._295_._peg_._1585 and 1598_._295_._peg_._1586 and 1598_._295_._peg_._1587 and 1598_._295_._peg_._1588 and 1598_._295_._peg_._1589 and 1598_._295_._peg_._1590 and 1598_._295_._peg_._1591 and 1598_._295_._peg_._1592 and 1598_._295_._peg_._1593 and 1598_._295_._peg_._1595 and 1598_._295_._peg_._1596 and 1598_._295_._peg_._1597 and 1598_._295_._peg_._1598 and 1598_._295_._peg_._1599 and 1598_._295_._peg_._160 and 1598_._295_._peg_._1600 and 1598_._295_._peg_._1604 and 1598_._295_._peg_._1605 and 1598_._295_._peg_._1606 and 1598_._295_._peg_._1608 and 1598_._295_._peg_._1757 and 1598_._295_._peg_._1760 and 1598_._295_._peg_._1792 and 1598_._295_._peg_._1901 and 1598_._295_._peg_._1902 and 1598_._295_._peg_._1942 and 1598_._295_._peg_._1944 and 1598_._295_._peg_._2022 and 1598_._295_._peg_._2036 and 1598_._295_._peg_._2175 and 1598_._295_._peg_._2176 and 1598_._295_._peg_._2177 and 1598_._295_._peg_._2206 and 1598_._295_._peg_._2208 and 1598_._295_._peg_._2209 and 1598_._295_._peg_._2219 and 1598_._295_._peg_._2220 and 1598_._295_._peg_._244 and 1598_._295_._peg_._424 and 1598_._295_._peg_._455 and 1598_._295_._peg_._475 and 1598_._295_._peg_._565 and 1598_._295_._peg_._567 and 1598_._295_._peg_._569 and 1598_._295_._peg_._578 and 1598_._295_._peg_._615 and 1598_._295_._peg_._855 and 1598_._295_._peg_._880 and 1598_._295_._peg_._913 and 1598_._295_._peg_._914 and 1598_._295_._peg_._924 and 1598_._295_._peg_._935 and 1598_._295_._peg_._936

188. isohexadecanoyl-Diacylglycerol kinase, EC 2.7.1.107
   ATP + 1,2-Diisohexadecanoyl-sn-glycerol <=> ADP + 1,2-diisohexadecanoyl-sn-glycerol 3-phosphate  (cytosol)
   Genes: 1598_._295_._peg_._1905

189. isohexadecanoyl-phosphatidate cytidylyltransferase, EC 2.7.7.41
   CTP + 1,2-diisohexadecanoyl-sn-glycerol 3-phosphate <=> PPi + H+ + CDP-1,2-diisohexadecanoylglycerol  (cytosol)
   Genes: 1598_._295_._peg_._1431

190. palmitoyl-lipoteichoic acid synthesis (n=24), unlinked, D-alanine substituted
   24 ATP + 24 D-Alanine + Palmitoyllipoteichoic acid (n=24), linked, unsubstituted => 24 PPi + 24 AMP + 48 H+ + Palmitoyllipoteichoic acid (n=24), linked, D-alanine substituted  (cytosol)
   Genes: 1598_._295_._peg_._138

191. isohexadecanoyl-lipoteichoic acid synthesis (n=24), unlinked, D-alanine substituted
   24 ATP + 24 D-Alanine + Isohexadecanoyllipoteichoic acid (n=24), linked, unsubstituted => 24 PPi + 24 AMP + 48 H+ + Isohexadecanoyllipoteichoic acid (n=24), linked, D-alanine substituted  (cytosol)
   Genes: 1598_._295_._peg_._138

192. Maltodextrin glucosidase (dextrin)
   5 H2O + Dextrin => 6 D-Glucose  (cytosol)
   Genes: 1598_._295_._peg_._354

193. anteisopentadecanoyl-lipoteichoic acid synthesis (n=24), linked, glucose substituted, EC 2.4.1.52
   24 UDP-glucose + Anteisopentadecanoyllipoteichoic acid (n=24), linked, unsubstituted <=> 24 UDP + Anteisopentadecanoyllipoteichoic acid (n=24), linked, glucose substituted  (cytosol)
   Genes: 1598_._295_._peg_._351

194. UDPglucosamine 4-epimerase, EC 5.1.3.16
   UDP-glucosamine <=> UDP-galactosamine  (cytosol)
   Genes: 1598_._295_._peg_._782

195. ATP:erythritol 4-phosphotransferase, EC 2.7.1.27
   ATP + Phycite <=> ADP + D-Erythritol 4-phosphate  (cytosol)
   Genes: 1598_._295_._peg_._2119

196. 3-Oxooctodecanoyl-ACP:malonyl-[acyl-carrier-protein] C-acyltransferase (decarboxylating), EC 2.3.1.0
   hexadecanoyl-acp + Malonyl-acyl-carrierprotein- => CO2 + ACP + 3-Oxooctodecanoyl-ACP  (cytosol)
   Genes: 1598_._295_._peg_._1534 and 1598_._295_._peg_._1538

197. rxn04132
   H2O + 5-Hydroxyisourate => CO2 + H+ + (R)-Allantoin  (cytosol)

198. ATP:viomycin O-phosphotransferase, EC 2.7.1.103
   ATP + Viomycin <=> ADP + H+ + O-Phosphoviomycin  (cytosol)
   Genes: 1598_._295_._peg_._1905

199. anteisopentadecanoyl-Diacylglycerol kinase, EC 2.7.1.107
   ATP + 1,2-Dianteisopentadecanoyl-sn-glycerol <=> ADP + 1,2-dianteisopentadecanoyl-sn-glycerol 3-phosphate  (cytosol)
   Genes: 1598_._295_._peg_._1905

200. anteisopentadecanoyl-phosphatidate cytidylyltransferase, EC 2.7.7.41
   CTP + 1,2-dianteisopentadecanoyl-sn-glycerol 3-phosphate <=> PPi + H+ + CDP-1,2-dianteisopentadecanoylglycerol  (cytosol)
   Genes: 1598_._295_._peg_._1431

201. anteisopentadecanoyl-lipoteichoic acid synthesis (n=24), unlinked, D-alanine substituted
   24 ATP + 24 D-Alanine + Anteisopentadecanoyllipoteichoic acid (n=24), linked, unsubstituted => 24 PPi + 24 AMP + 47 H+ + Anteisopentadecanoyllipoteichoic acid (n=24), linked, D-alanine substituted  (cytosol)
   Genes: 1598_._295_._peg_._138

202. ATP:protein-L-histidine N(pi)-phosphotransferase, EC 2.7.13.1
   ATP + Protein histidine <=> ADP + H+ + Protein N-pros-phosphohistidine  (cytosol)
   Genes: 1598_._295_._peg_._1704 or 1598_._295_._peg_._271

203. L-Serine hydro-lyase (adding homocysteine), EC 4.2.1.22
   L-Serine + Selenohomocysteine <=> H2O + Selenocystathionine  (cytosol)
   Genes: 1598_._295_._peg_._1097

204. isotetradecanoyl-lipoteichoic acid synthesis (n=24), linked, glucose substituted, EC 2.4.1.52
   24 UDP-glucose + Isotetradecanoyllipoteichoic acid (n=24), linked, unsubstituted <=> 24 UDP + Isotetradecanoyllipoteichoic acid (n=24), linked, glucose substituted  (cytosol)
   Genes: 1598_._295_._peg_._351

205. rxn06750, EC 2.4.99.8
   CMP-N-acetylneuraminate + GM2 <=> CMP + H+ + GD2  (cytosol)
   Genes: 1598_._295_._peg_._1204

206. 4-methyl-trans-pent-2-enoyl-ACP:NAD+ oxidoreductase (A-specific), EC 1.3.1.0
   NADH + H+ + 4-methyl-trans-pent-2-enoyl-ACP => NAD + 4-methyl-pentanoyl-ACP  (cytosol)
   Genes: 1598_._295_._peg_._1544

207. 4-methyl-pentanoyl-ACP:malonyl-[acyl-carrier-protein] C-acyltransferase (decarboxylating), EC 2.3.1.0
   Malonyl-acyl-carrierprotein- + 4-methyl-pentanoyl-ACP => CO2 + ACP + 6-methyl-3-oxo-heptanoyl-ACP  (cytosol)
   Genes: 1598_._295_._peg_._1534 and 1598_._295_._peg_._1538

208. 12-methyl-trans-tridec-2-enoyl-ACP:NAD+ oxidoreductase (A-specific), EC 1.3.1.0
   NADH + H+ + 12-methyl-trans-tridec-2-enoyl-ACP => NAD + 12-methyl-tridecanoyl-ACP  (cytosol)
   Genes: 1598_._295_._peg_._1544

209. 12-methyl-tridecanoyl-ACP:malonyl-[acyl-carrier-protein] C-acyltransferase (decarboxylating), EC 2.3.1.0
   Malonyl-acyl-carrierprotein- + 12-methyl-tridecanoyl-ACP => CO2 + ACP + 14-methyl-3-oxo-pentadecanoyl-ACP  (cytosol)
   Genes: 1598_._295_._peg_._1534 and 1598_._295_._peg_._1538

210. [Protein]-L-serine epimerase, EC 5.1.1.16
   Protein serine <=> [Protein]-D-serine  (cytosol)
   Genes: 1598_._295_._peg_._252

211. CMP-N-acetylneuraminate:alpha-N-acetylneuraminyl-2,3-beta-D-galactoside alpha-2,8-N-acetylneuraminyltransferase, EC 2.4.99.8
   CMP-N-acetylneuraminate + alpha-N-Acetylneuraminyl-2,3-beta-D-galactosyl-R <=> CMP + H+ + alpha-N-Acetylneuraminyl-2,8-alpha-N-acetylneuraminyl-2,3-beta-D- galactosyl-R  (cytosol)
   Genes: 1598_._295_._peg_._1204

212. isohexadecanoyl-lipoteichoic acid synthesis (n=24), linked, glucose substituted, EC 2.4.1.52
   24 UDP-glucose + Isohexadecanoyllipoteichoic acid (n=24), linked, unsubstituted <=> 24 UDP + Isohexadecanoyllipoteichoic acid (n=24), linked, glucose substituted  (cytosol)
   Genes: 1598_._295_._peg_._351

213. Lysolecithin 2,3-acylmutase, EC 5.4.1.1
   3-Lysolecithin <=> 2-Lysolecithin  (cytosol)
   Genes: 1598_._295_._peg_._199 or 1598_._295_._peg_._70

214. 3-Hydroxy-2-methylpropanoate:NAD+ oxidoreductase, EC 1.1.1.31
   NAD + 3-Hydroxyisobutyrate <=> NADH + H+ + 3-Oxo-2-methylpropanoate  (cytosol)
   Genes: 1598_._295_._peg_._2043

215. Dihydrolipoamide:NAD+ oxidoreductase, EC 1.8.1.4
   NAD + Dihydrolipoamide <=> NADH + H+ + Lipoamide  (cytosol)
   Genes: 1598_._295_._peg_._1475 or 1598_._295_._peg_._27

216. diacylglycerol kinase (n-C12:0), EC 2.7.1.107
   ATP + 1,2-Diacyl-sn-glycerol didodecanoyl <=> ADP + 1,2-didodecanoyl-sn-glycerol 3-phosphate  (cytosol)
   Genes: 1598_._295_._peg_._1905

217. CDP-diacylglycerol synthetase (n-C12:0), EC 2.7.7.41
   CTP + 1,2-didodecanoyl-sn-glycerol 3-phosphate <=> PPi + H+ + CDP-1,2-didodecanoylglycerol  (cytosol)
   Genes: 1598_._295_._peg_._1431

218. glucosyltransferase III (LPS core synthesis)
   UDP-glucose + glucosyl-galactosyl-glucosyl-inner core oligosaccharide lipid A <=> UDP + glucosyl-glucosyl-galactosyl-glucosyl-inner core oligosaccharide lipid A  (cytosol)
   Genes: 1598_._295_._peg_._1359

219. 8-methyl-trans-non-2-enoyl-ACP:NAD+ oxidoreductase (A-specific), EC 1.3.1.0
   NADH + H+ + 8-methyl-trans-non-2-enoyl-ACP => NAD + 8-methyl-nonanoyl-ACP  (cytosol)
   Genes: 1598_._295_._peg_._1544

220. 8-methyl-nonanoyl-ACP:malonyl-[acyl-carrier-protein] C-acyltransferase (decarboxylating), EC 2.3.1.0
   Malonyl-acyl-carrierprotein- + 8-methyl-nonanoyl-ACP => CO2 + ACP + 10-methyl-3-oxo-undecanoyl-ACP  (cytosol)
   Genes: 1598_._295_._peg_._1534 and 1598_._295_._peg_._1538

221. Undecaprenyl-diphospho-N-acetylmuramoyl-(N-acetylglucosamine)-, EC 6.3.1.2
   ATP + NH3 + Undecaprenyl-diphospho-N-acetylmuramoyl--N-acetylglucosamine-L-ala-D-glu-meso-2-6-diaminopimeloyl-D-ala-D-ala => ADP + Phosphate + H+ + Undecaprenyl-diphospho-N-acetylmuramoyl-(N-acetylglucosamine)-L-alanyl-D-glutaminyl-meso-2,6-diaminopimeloyl-D-alanyl-D-alanine  (cytosol)
   Genes: 1598_._295_._peg_._1077

222. adenylate kinase (Inorganic triphosphate)
   AMP + Triphosphate <=> ADP + PPi  (cytosol)
   Genes: 1598_._295_._peg_._1602

223. rxn04133
   H2O + 5-Hydroxyisourate => CO2 + H+ + Allantoin  (cytosol)

224. Acetamide amidohydrolase, EC 3.5.1.4
   H2O + Acetamide => NH3 + Acetate  (cytosol)
   Genes: 1598_._295_._peg_._1298

225. hydrogen peroxide reductase (thioredoxin), EC 1.11.1.-
   H2O2 + trdrd => 2 H2O + trdox  (cytosol)
   Genes: Thioredoxin or Thioredoxin

226. trans-Octodec-2-enoyl-ACP:NAD+ oxidoreductase (A-specific), EC 1.3.1.0
   NADH + H+ + trans-Octodec-2-enoyl-ACP => NAD + Octodecanoyl-ACP  (cytosol)
   Genes: 1598_._295_._peg_._1544

227. isotetradecanoyl-Diacylglycerol kinase, EC 2.7.1.107
   ATP + 1,2-Diisotetradecanoyl-sn-glycerol <=> ADP + 1,2-diisotetradecanoyl-sn-glycerol 3-phosphate  (cytosol)
   Genes: 1598_._295_._peg_._1905

228. isotetradecanoyl-phosphatidate cytidylyltransferase, EC 2.7.7.41
   CTP + 1,2-diisotetradecanoyl-sn-glycerol 3-phosphate <=> PPi + H+ + CDP-1,2-diisotetradecanoylglycerol  (cytosol)
   Genes: 1598_._295_._peg_._1431

229. rxn06759, EC 2.4.99.8
   CMP-N-acetylneuraminate + GM1 <=> CMP + H+ + GD1b  (cytosol)
   Genes: 1598_._295_._peg_._1204

230. diacylglycerol kinase (n-C14:0), EC 2.7.1.107
   ATP + 1,2-Diacyl-sn-glycerol ditetradecanoyl <=> ADP + 1,2-ditetradecanoyl-sn-glycerol 3-phosphate  (cytosol)
   Genes: 1598_._295_._peg_._1905

231. CDP-diacylglycerol synthetase (n-C14:0), EC 2.7.7.41
   CTP + 1,2-ditetradecanoyl-sn-glycerol 3-phosphate <=> PPi + H+ + CDP-1,2-ditetradecanoylglycerol  (cytosol)
   Genes: 1598_._295_._peg_._1431

232. 2-dehydropantoate formaldehyde-lyase (3-methyl-2-oxobutanoate-forming), EC 2.1.2.11, 4.1.2.12
   2-Dehydropantoate <=> Formaldehyde + 3-Methyl-2-oxobutanoate  (cytosol)
   Genes: 1598_._295_._peg_._420

233. formaldehyde:NAD+ oxidoreductase (mycothiol-formylating), EC 1.2.1.-, 1.2.1.66
   NAD + Formaldehyde + Mycothiol <=> NADH + H+ + S-Formylmycothiol  (cytosol)
   Genes: 1598_._295_._peg_._1490

234. diacylglycerol kinase (n-C16:1), EC 2.7.1.107
   ATP + 1,2-Diacyl-sn-glycerol dihexadec-9-enoyl <=> ADP + 1,2-dihexadec-9-enoyl-sn-glycerol 3-phosphate  (cytosol)
   Genes: 1598_._295_._peg_._1905

235. CDP-diacylglycerol synthetase (n-C16:1), EC 2.7.7.41
   CTP + 1,2-dihexadec-9-enoyl-sn-glycerol 3-phosphate <=> PPi + H+ + CDP-1,2-dihexadec-9-enoylglycerol  (cytosol)
   Genes: 1598_._295_._peg_._1431

236. 2-octaprenylphenol hydroxylase
   O2 + 2 2-Octaprenylphenol => 2 2-Octaprenyl-6-hydroxyphenol  (cytosol)

237. anteisoheptadecanoyl-UDP-glucosyltransferase (monoglucosyl)
   UDP-glucose + 1,2-Dianteisoheptadecanoyl-sn-glycerol => UDP + Monoglucosyl-1,2 dianteisoheptadecanoylglycerol  (cytosol)

238. anteisoheptadecanoyl-UDP-glucosyltransferase (diglucosyl)
   UDP-glucose + Monoglucosyl-1,2 dianteisoheptadecanoylglycerol => UDP + Diglucosyl-1,2 dianteisoheptadecanoylglycerol  (cytosol)

239. anteisoheptadecanoyl-lipoteichoic acid synthesis (n=24), linked, unsubstituted, EC 2.7.8.12
   24 CDPglycerol + Diglucosyl-1,2 dianteisoheptadecanoylglycerol => 24 CMP + 24 H+ + Anteisoheptadecanoyllipoteichoic acid (n=24), linked, unsubstituted  (cytosol)

240. anteisoheptadecanoyl-lipoteichoic acid synthesis (n=24), linked, glucose substituted, EC 2.4.1.52
   24 UDP-glucose + Anteisoheptadecanoyllipoteichoic acid (n=24), linked, unsubstituted <=> 24 UDP + Anteisoheptadecanoyllipoteichoic acid (n=24), linked, glucose substituted  (cytosol)
   Genes: 1598_._295_._peg_._351

241. anteisoheptadecanoyl-lipoteichoic acid synthesis (n=24), unlinked, D-alanine substituted
   24 ATP + 24 D-Alanine + Anteisoheptadecanoyllipoteichoic acid (n=24), linked, unsubstituted => 24 PPi + 24 AMP + 48 H+ + Anteisoheptadecanoyllipoteichoic acid (n=24), linked, D-alanine substituted  (cytosol)
   Genes: 1598_._295_._peg_._138

242. anteisoheptadecanoyl-lipoteichoic acid synthesis (n=24), linked, N-acetylglucosamine substituted, EC 2.7.8.-
   24 UDP-N-acetylglucosamine + Anteisoheptadecanoyllipoteichoic acid (n=24), linked, unsubstituted => 24 UDP + Anteisoheptadecanoyllipoteichoic acid (n=24), linked, N-acetyl-D-glucosamine  (cytosol)

243. TECA4S
   H2O + 30 UDP-glucose + 30 UDP-N-acetyl-D-galactosamine => 30 UDP + 30 H+ + 30 UMP + tcam  (cytosol)

244. Lysophospholipase L1 (2-acylglycerophosphoglycerol, n-C18:0) (periplasm), EC 3.1.1.5
   H+ + ocdca + Glycerophosphoglycerol => H2O + 1-Acyl-sn-glycero-3-phosphoglycerol octadecanoyl  (cytosol)

245. Phospholipase A2 (phosphatidylglycerol, n-C18:0) (periplasm), EC 3.1.1.4
   H+ + ocdca + 1-Acyl-sn-glycero-3-phosphoglycerol octadecanoyl => H2O + Phosphatidylglycerol dioctadecanoyl  (cytosol)

246. stearoyl-cardiolipin synthase
   2 Phosphatidylglycerol dioctadecanoyl => Glycerol + Stearoylcardiolipin (B. subtilis)  (cytosol)

247. isoheptadecanoyl-UDP-glucosyltransferase (monoglucosyl)
   UDP-glucose + 1,2-Diisoheptadecanoyl-sn-glycerol => UDP + Monoglucosyl-1,2 diisoheptadecanoylglycerol  (cytosol)

248. isoheptadecanoyl-UDP-glucosyltransferase (diglucosyl)
   UDP-glucose + Monoglucosyl-1,2 diisoheptadecanoylglycerol => UDP + Diglucosyl-1,2 diisoheptadecanoylglycerol  (cytosol)

249. isoheptadecanoyl-lipoteichoic acid synthesis (n=24), linked, unsubstituted, EC 2.7.8.12
   24 CDPglycerol + Diglucosyl-1,2 diisoheptadecanoylglycerol => 24 CMP + 24 H+ + Isoheptadecanoyllipoteichoic acid (n=24), linked, unsubstituted  (cytosol)

250. isoheptadecanoyl-lipoteichoic acid synthesis (n=24), linked, glucose substituted, EC 2.4.1.52
   24 UDP-glucose + Isoheptadecanoyllipoteichoic acid (n=24), linked, unsubstituted <=> 24 UDP + Isoheptadecanoyllipoteichoic acid (n=24), linked, glucose substituted  (cytosol)
   Genes: 1598_._295_._peg_._351

251. isoheptadecanoyl-lipoteichoic acid synthesis (n=24), unlinked, D-alanine substituted
   24 ATP + 24 D-Alanine + Isoheptadecanoyllipoteichoic acid (n=24), linked, unsubstituted => 24 PPi + 24 AMP + 48 H+ + Isoheptadecanoyllipoteichoic acid (n=24), linked, D-alanine substituted  (cytosol)
   Genes: 1598_._295_._peg_._138

252. isoheptadecanoyl-lipoteichoic acid synthesis (n=24), linked, N-acetylglucosamine substituted, EC 2.7.8.-
   24 UDP-N-acetylglucosamine + Isoheptadecanoyllipoteichoic acid (n=24), linked, unsubstituted => 24 UDP + Isoheptadecanoyllipoteichoic acid (n=24), linked, N-acetyl-D-glucosamine  (cytosol)

253. acyl-CoA dehydrogenase (isovaleryl-CoA), EC 1.3.99.10
   NADH + H+ + Dimethylacryloyl-CoA => NAD + Isovaleryl-CoA  (cytosol)

254. 2-octaprenyl-6-methoxyphenol hydroxylase
   O2 + 2-Octaprenyl-6-methoxyphenol => H2O + 2-Octaprenyl-6-methoxy-1,4-benzoquinone  (cytosol)

255. Adenosine 3',5'-bisphosphate 3'-phosphohydrolase, EC 3.1.3.7
   H2O + Adenosine 3-5-bisphosphate => Phosphate + AMP  (cytosol)

256. trans-hexaprenyltranstransferase, EC 2.5.1.-, 2.5.1.30
   Isopentenyldiphosphate + all-trans-Hexaprenyl diphosphate => PPi + H+ + all-trans-Heptaprenyl diphosphate  (cytosol)

257. rxn12008, EC 2.5.1.-
   Isopentenyldiphosphate + all-trans-Heptaprenyl diphosphate => PPi + H+ + Farnesylfarnesylgeraniol  (cytosol)

258. Lysophospholipase L2 (2-acylglycerophosphoethanolamine, n-C18:0), EC 3.1.1.5
   H+ + Glycerophosphoethanolamine + ocdca => H2O + 2-Acyl-sn-glycero-3-phosphoethanolamine (n-C18:0)  (cytosol)

259. Phospholipase A1 (phosphatidylethanolamine, n-C18:0) (periplasm), EC 3.1.1.32
   H+ + ocdca + 2-Acyl-sn-glycero-3-phosphoethanolamine (n-C18:0) => H2O + phosphatidylethanolamine dioctadecanoyl  (cytosol)

260. (S)-2-methylbutanoyl-CoA:oxygen 2,3-oxidoreductase, EC 1.3.99.2
   2 H2O + 2 Tiglyl-CoA => O2 + 2 2-Methylbutyryl-CoA  (cytosol)

261. stearoyl-UDP-glucosyltransferase (monoglucosyl)
   UDP-glucose + 1,2-Diacyl-sn-glycerol dioctadecanoyl => UDP + Monoglucosyl-1,2 distearoylglycerol  (cytosol)

262. stearoyl-UDP-glucosyltransferase (diglucosyl)
   UDP-glucose + Monoglucosyl-1,2 distearoylglycerol => UDP + Diglucosyl-1,2 distearoylglycerol  (cytosol)

263. stearoyl-lipoteichoic acid synthesis (n=24), linked, unsubstituted, EC 2.7.8.12
   24 CDPglycerol + Diglucosyl-1,2 distearoylglycerol => 24 CMP + 24 H+ + Stearoyllipoteichoic acid (n=24), linked, unsubstituted  (cytosol)

264. stearoyl-lipoteichoic acid synthesis (n=24), linked, glucose substituted, EC 2.4.1.52
   24 UDP-glucose + Stearoyllipoteichoic acid (n=24), linked, unsubstituted <=> 24 UDP + Stearoyllipoteichoic acid (n=24), linked, glucose substituted  (cytosol)
   Genes: 1598_._295_._peg_._351

265. stearoyl-lipoteichoic acid synthesis (n=24), unlinked, D-alanine substituted
   24 ATP + 24 D-Alanine + Stearoyllipoteichoic acid (n=24), linked, unsubstituted => 24 PPi + 24 AMP + 48 H+ + Stearoyllipoteichoic acid (n=24), linked, D-alanine substituted  (cytosol)
   Genes: 1598_._295_._peg_._138

266. stearoyl-lipoteichoic acid synthesis (n=24), linked, N-acetylglucosamine substituted, EC 2.7.8.-
   24 UDP-N-acetylglucosamine + Stearoyllipoteichoic acid (n=24), linked, unsubstituted => 24 UDP + Stearoyllipoteichoic acid (n=24), linked, N-acetyl-D-glucosamine  (cytosol)

267. CDP-glycerol:poly(glycerophosphate) glycerophosphotransferase, EC 2.7.8.12
   45 CDPglycerol + N-Acetyl-beta-D-mannosaminyl-1,4-N-acetyl-D- glucosaminyldiphosphoundecaprenol => 45 CMP + 45 H+ + Prenol-45n teichoic acid  (cytosol)

268. Poly(glycerol-phosphate) alpha-glucosyltransferase, EC 2.4.1.52
   45 UDP-glucose + Prenol-45n teichoic acid <=> 45 UDP + Prenol-45n teichoic acid-glucose substituted  (cytosol)
   Genes: 1598_._295_._peg_._351

269. D-alanine-poly(phosphoribitol) ligase, EC 6.1.1.13
   45 ATP + 45 D-Alanine + Prenol-45n teichoic acid => 45 PPi + 45 AMP + 90 H+ + Prenol-45n teichoic acid-alanine substituted  (cytosol)
   Genes: 1598_._295_._peg_._138 and 1598_._295_._peg_._140 and 1598_._295_._peg_._141

270. biotin-carboxyl-carrier-protein:carbon-dioxide ligase (ADP-forming), EC 6.3.4.14
   ATP + H2CO3 + Holo-[carboxylase] <=> ADP + Phosphate + H+ + Carboxybiotin-carboxyl-carrier protein  (cytosol)
   Genes: 1598_._295_._peg_._1539 and 1598_._295_._peg_._1541

271. Acetyl-CoA:carbon-dioxide ligase (ADP-forming), EC 6.4.1.2
   Acetyl-CoA + Carboxybiotin-carboxyl-carrier protein => Malonyl-CoA + Holo-[carboxylase]  (cytosol)
   Genes: 1598_._295_._peg_._1542 and 1598_._295_._peg_._1543

272. NADH dehydrogenase (menaquinone-8 & 0 protons), EC 1.6.5.3
   NADH + H+ + Menaquinone 8 => NAD + Menaquinol 8  (cytosol)
   Genes: 1598_._295_._peg_._1351

273. L-Lactate dehydrogenase (menaquinone), EC 1.1.2.3
   L-Lactate + Menaquinone 8 => Pyruvate + Menaquinol 8  (cytosol)
   Genes: 1598_._295_._peg_._604 or 1598_._295_._peg_._680 or 1598_._295_._peg_._837 or 1598_._295_._peg_._878

274. S-Adenosyl-L-methionine:unsaturated-phospholipid methyltransferase (methenylating), EC 2.1.1.16
   S-Adenosyl-L-methionine + Phospholipid olefinic fatty acid <=> S-Adenosyl-homocysteine + H+ + Phospholipid methylene fatty acid  (cytosol)
   Genes: 1598_._295_._peg_._1654

275. S-adenosylmethione:2-demthylmenaquinone methyltransferase (menaquinone 7)
   S-Adenosyl-homocysteine + H+ + Menaquinone 7 => S-Adenosyl-L-methionine + 2dmmq7  (cytosol)

276. S-adenosylmethione:2-demethylmenaquinone methyltransferase
   S-Adenosyl-L-methionine + 2-Demethylmenaquinone 8 => S-Adenosyl-homocysteine + H+ + Menaquinone 8  (cytosol)

277. 1,4-dihydroxy-2-naphthoate octaprenyltransferase
   NADH + CO2 + PPi + H+ + 2dmmq7 => NAD + 1-4-Dihydroxy-2-naphthoate + all-trans-Heptaprenyl diphosphate  (cytosol)